One subsystem of AGORA2 Escherichia coli 88 1042, a genome-scale metabolic model of Escherichia coli 88 1042, version 2.01: 28 reactions and 18 genes.

- 2-Octaprenyl-3-methyl-6-methoxy-1,4-benzoquinone + NADPH + O2 -> H2O + NADP+ + 2-Octaprenyl-3-methyl-5-hydroxy-6-methoxy-1,4-benzoquinone in the cytosol. oxidoreductase (EC 1.14.13.-), encoded by 1005398.3.863_16.peg.
- S-Adenosyl-L-methionine + 2-Octaprenyl-3-methyl-5-hydroxy-6-methoxy-1,4-benzoquinone <-> S-Adenosyl-L-homocysteine + Ubiquinone-8 in the cytosol. 3-demethylubiquinone-9 3-o-methyltransferase (EC 2.1.1.64), encoded by 1005398.3.2981_11.peg or 1005398.3.2981_11.peg.
- S-Adenosyl-L-homocysteine + Menaquinol 7 + NADP+ -> 2-Demethylmenaquinone 7 + S-Adenosyl-L-methionine + NADPH in the cytosol. S-adenosylmethione,2-demthylmenaquinone methyltransferase (menaquinone 7), no gene assigned.
- 2-Demethylmenaquinone 7 + CO2 + NADH + Diphosphate -> 1,4-Dihydroxy-2-naphthoate + all-trans-Heptaprenyl diphosphate + NAD+ in the cytosol. 1,4-dihydroxy-2-naphthoate polyprenyltransferase (EC 2.5.1.74), no gene assigned.
- 1,4-Dihydroxy-2-naphthoate + Phytyl diphosphate <-> CO2 + Demethylphylloquinone + H+ + Diphosphate in the cytosol. 1,4-dihydroxy-2-naphthoate octaprenyltransferase (EC 2.5.1.74), encoded by WP_001308187.1.
- 1,4-Dihydroxy-2-naphthoate + all-trans-Octaprenyl diphosphate -> 2-Demethylmenaquinone 8 + CO2 + H+ + Diphosphate in the cytosol. 1,4-dihydroxy-2-naphthoate octaprenyltransferase, encoded by 1005398.3.4849.peg.
- 2-Demethylmenaquinone 8 + S-Adenosyl-L-methionine <-> S-Adenosyl-L-homocysteine + H+ + Menaquinone 8 in the cytosol. S-adenosylmethione:2-demthylmenaquinone methyltransferase (menaquinone 8), encoded by 1005398.3.4742.peg.
- 1,4-Dihydroxy-2-naphthoate + H+ + all-trans-Octaprenyl diphosphate -> 2-Demethylmenaquinol 8 + CO2 + Diphosphate in the cytosol. 1,4-dihydroxy-2-naphthoate octaprenyltransferase (EC 2.5.1.74), encoded by WP_001308187.1.
- 2-Demethylmenaquinol 8 + S-Adenosyl-L-methionine -> S-Adenosyl-L-homocysteine + H+ + Menaquinol 8 in the cytosol. S-adenosylmethione:2-demthylmenaquinole methyltransferase (menaquinone 8) (EC 2.1.1.163), no gene assigned.
- 2-Octaprenyl-3-methyl-5-hydroxy-6-methoxy-1,4-benzoquinol + S-Adenosyl-L-methionine -> S-Adenosyl-L-homocysteine + H+ + Ubiquinol-8 in the cytosol. 3-Dimethylubiquinonol 3-methyltransferase (EC 2.1.1.64), no gene assigned.
- 2-Octaprenyl-6-hydroxyphenol + S-Adenosyl-L-methionine -> 2-Octaprenyl-6-methoxyphenol + S-Adenosyl-L-homocysteine + H+ in the cytosol. 2-octaprenyl-6-hydroxyphenol methylase (EC 2.1.1.222, 2.1.1.64), encoded by 1005398.3.2981_11.peg or 1005398.3.2981_11.peg.
- 2-Octaprenyl-6-methoxyphenol + O2 -> 2-Octaprenyl-6-methoxy-1,4-benzoquinone + H2O in the cytosol. 2-octaprenyl-6-methoxyphenol hydroxylase (EC 1.14.13.-), encoded by 1005398.3.3720.peg.
- 2-Octaprenyl-6-methoxyphenol + 2 ATP + 3 H2O + NAD+ -> 2-Octaprenyl-6-methoxy-1,4-benzoquinol + 2 ADP + 3 H+ + NADH + 2 phosphate in the cytosol. 2-octaprenyl-6-methoxyphenol hydroxylase (anaerobic) (EC 1.14.13.-), no gene assigned.
- 2-Octaprenyl-6-methoxy-1,4-benzoquinol + S-Adenosyl-L-methionine -> 2-Octaprenyl-3-methyl-6-methoxy- 1,4-benzoquinol + S-Adenosyl-L-homocysteine + H+ in the cytosol. 2-Octaprenyl-6-methoxy-benzoquinol methylase (EC 2.1.1.201), no gene assigned.
- 2-Octaprenyl-3-methyl-6-methoxy- 1,4-benzoquinol + 2 ATP + 3 H2O + NAD+ -> 2-Octaprenyl-3-methyl-5-hydroxy-6-methoxy-1,4-benzoquinol + 2 ADP + 3 H+ + NADH + 2 phosphate in the cytosol. 2-Octaprenyl-3-methyl-6-methoxy-1,4-benzoquinol hydroxylase (anaerobic) (EC 1.14.13.-), no gene assigned.
- chorismate -> 4-hydroxybenzoate + Pyruvate in the cytosol. Chorismate pyruvate lyase (EC 4.1.3.40), encoded by 1005398.3.4963_1.peg.
- 4-hydroxybenzoate + all-trans-Octaprenyl diphosphate -> 3-Octaprenyl-4-hydroxybenzoate + Diphosphate in the cytosol. Hydroxybenzoate octaprenyltransferase (EC 2.5.1.39), encoded by 1005398.3.4964_4.peg.
- 3-Octaprenyl-4-hydroxybenzoate + H+ -> 2-Octaprenylphenol + CO2 in the cytosol. Octaprenyl-hydroxybenzoate decarboxylase (EC 4.1.1.-), encoded by 1005398.3.4750_6.peg.
- 2-Octaprenylphenol + 2 ATP + 3 H2O + NAD+ -> 2-Octaprenyl-6-hydroxyphenol + 2 ADP + 3 H+ + NADH + 2 phosphate in the cytosol. 2-Octaprenylphenol hydroxylase (anaerobic), no gene assigned.
- 2-Oxoglutarate + H+ + Isochorismate <-> 2-Succinyl-6-hydroxy-2,4-cyclohexadiene-1-carboxylate + CO2 + Pyruvate in the cytosol. 2 succinyl 6 hydroxy 2 4 cyclohexadiene 1 carboxylate synthase (EC 4.2.99.20, 2.2.1.9), no gene assigned.
- 2-Succinyl-6-hydroxy-2,4-cyclohexadiene-1-carboxylate -> H2O + o-Succinylbenzoate in the cytosol. O-succinylbenzoate-CoA synthase (EC 4.2.1.-), encoded by 1005398.3.3014.peg.
- ATP + CoA + o-Succinylbenzoate -> AMP + Diphosphate + O-Succinylbenzoyl-CoA in the cytosol. o-succinylbenzoate-CoA ligase (EC 6.2.1.26), encoded by 1005398.3.3013.peg.
- H+ + O-Succinylbenzoyl-CoA -> 1,4-Dihydroxy-2-naphthoyl-CoA + H2O in the cytosol. 1,4-dihydroxy-2-naphthoyl-CoA synthase, encoded by EC881042_RS10320.
- 1,4-Dihydroxy-2-naphthoyl-CoA + H2O -> CoA + 1,4-Dihydroxy-2-naphthoate + H+ in the cytosol. 1,4-dihydroxy-2-naphthoyl-CoA hydrolase, encoded by 1005398.3.2303.peg.
- O-Succinylbenzoyl-CoA -> CoA + 1,4-Dihydroxy-2-naphthoate in the cytosol. naphthoate synthase (EC 4.1.3.36), encoded by 1005398.3.3015.peg.
- chorismate <-> Isochorismate in the cytosol. isochorismate synthase (EC 5.4.99.6), encoded by 1005398.3.787.peg or 1005398.3.3018.peg.
- 2-Oxoglutarate + H+ + Isochorismate -> 2-Succinyl-5-enolpyruvyl-6-hydroxy-3-cyclohexene-1-carboxylate + CO2 in the cytosol. 2-succinyl-5-enolpyruvyl-6-hydroxy-3-cyclohexene-1-carboxylic-acid synthase (EC 2.2.1.9), encoded by 1005398.3.3017.peg.
- 2-Succinyl-5-enolpyruvyl-6-hydroxy-3-cyclohexene-1-carboxylate -> 2-Succinyl-6-hydroxy-2,4-cyclohexadiene-1-carboxylate + Pyruvate in the cytosol. 2-succinyl-6-hydroxy-2,4-cyclohexadiene-1-carboxylate synthase (EC 4.2.99.20), encoded by 1005398.3.3016.peg.

Genes: 1005398.3.863_16.peg, 1005398.3.3720.peg, 1005398.3.4742.peg, 1005398.3.4963_1.peg, WP_001308187.1, 1005398.3.4849.peg, EC881042_RS10320, 1005398.3.2981_11.peg, 1005398.3.4964_4.peg, 1005398.3.787.peg, 1005398.3.3018.peg, 1005398.3.2303.peg, 1005398.3.3015.peg, 1005398.3.4750_6.peg, 1005398.3.3017.peg, 1005398.3.3016.peg, 1005398.3.3013.peg, 1005398.3.3014.peg

Subsystem: Ubiquinone and other terpenoid-quinone biosynthesis